Quorum sensing - Pseudomonas chlororaphis subsp. aurantiaca
KEGG pathway pcp02024
Organism: Pseudomonas chlororaphis subsp. aurantiaca (Prokaryotes > Bacteria > other Gammaproteobacteria > Pseudomonas)
The steps and any description are KEGG's general ones. This genome's genes are matched to them by orthology.
Class: Cellular Processes > Cellular community - prokaryotes

Interactions and regulation (reference wiring, genes placed by orthology):
  Key: -> activation, -| inhibition, => induced expression, =| repressed expression, --- binding, -+- dissociation, ..> indirect effect, -/- lost interaction, ... state change.
  JM49_05485 [rhlI]/JM49_17800 [rhlI] is linked to JM49_05480 [rhlR]/JM49_17795 [rhlR] via N-Butyryl-L-homoserine lactone
  JM49_05480 [rhlR]/JM49_17795 [rhlR] =| JM49_03215 [trpE]; JM49_03225 [trpG]
  JM49_05480 [rhlR]/JM49_17795 [rhlR] => JM49_05485 [rhlI]/JM49_17800 [rhlI]; JM49_05480 [rhlR]/JM49_17795 [rhlR]; JM49_17790 [rhlA]
  JM49_05480 [rhlR]/JM49_17795 [rhlR] => JM49_05470 [phzA_B]/JM49_05475 [phzA_B]; JM49_05465 [aroF] group (JM49_05465 [aroF], JM49_09575 [aroF], JM49_09700 [aroF], JM49_12560 [aroF]); JM49_05460 [phzD]; JM49_05455 [phzE]; JM49_05450 [phzF]; JM49_05445 [phzG]
  JM49_07510 [qseC]/JM49_10020 [qseC] -> JM49_07515 [qseB]/JM49_10015 [qseB]; JM49_09465 [kdpE] (phosphorylation)
  JM49_05810 [expI] is linked to JM49_05805 [expR] via N-(3-Oxohexanoyl)-L-homoserine lactone/N-(3-Oxooctanoyl)homoserine lactone
  JM49_05805 [expR] => JM49_05810 [expI]; JM49_05805 [expR]
  JM49_05805 [expR] =| JM49_05805 [expR]
  JM49_03245 [crp] group (JM49_03245 [crp], JM49_22880 [crp], JM49_29440 [crp], JM49_29535 [crp]) => JM49_30165 [zur]

Genes:
  JM49_27550: RNA-binding protein Hfq [K03666]
  JM49_03215: anthranilate synthase component I [K01657; EC 4.1.3.27]
  JM49_03225: anthranilate synthase component II [K01658; EC 4.1.3.27]
  JM49_05485: acyl-homoserine-lactone synthase [K13061; EC 2.3.1.184]
  JM49_17800: acyl-homoserine-lactone synthase [K13061; EC 2.3.1.184]
  JM49_05480: transcriptional regulator [K18099]
  JM49_17795: LuxR family transcriptional regulator [K18099]
  JM49_17790: MFS transporter [K18100; EC 2.4.1.-]
  JM49_05470: phenazine biosynthesis protein [K20260]
  JM49_05475: phenazine biosynthesis protein [K20260]
  JM49_05465: phospho-2-dehydro-3-deoxyheptonate aldolase [K01626; EC 2.5.1.54]
  JM49_09575: phospho-2-dehydro-3-deoxyheptonate aldolase [K01626; EC 2.5.1.54]
  JM49_09700: phospho-2-dehydro-3-deoxyheptonate aldolase [K01626; EC 2.5.1.54]
  JM49_12560: phospho-2-dehydro-3-deoxyheptonate aldolase [K01626; EC 2.5.1.54]
  JM49_05460: isochorismatase [K20261; EC 3.3.2.15]
  JM49_05455: anthranilate synthase [K13063; EC 2.6.1.86]
  JM49_05450: 2,3-dihydro-3-hydroxyanthranilate isomerase [K06998; EC 5.3.3.17]
  JM49_05445: phenazine biosynthesis protein [K20262; EC 1.10.3.16]
  JM49_07510: histidine kinase [K07645; EC 2.7.13.3]
  JM49_10020: histidine kinase [K07645; EC 2.7.13.3]
  JM49_07515: XRE family transcriptional regulator [K07666]
  JM49_10015: transcriptional regulator [K07666]
  JM49_09465: transcriptional regulator [K07667]
  JM49_03185: spermidine/putrescine ABC transporter substrate-binding protein [K02055]
  JM49_08940: ABC transporter substrate-binding protein [K02055]
  JM49_14375: spermidine/putrescine ABC transporter substrate-binding protein [K02055]
  JM49_24685: spermidine/putrescine ABC transporter substrate-binding protein [K02055]
  JM49_03195: polyamine ABC transporter permease [K02053]
  JM49_08925: ABC transporter permease [K02053]
  JM49_24700: spermidine/putrescine ABC transporter permease [K02053]
  JM49_03190: polyamine ABC transporter substrate-binding protein [K02054]
  JM49_08930: ABC transporter permease [K02054]
  JM49_24695: spermidine/putrescine ABC transporter permease [K02054]
  JM49_03180: spermidine/putrescine ABC transporter ATP-binding protein [K02052]
  JM49_08920: spermidine/putrescine ABC transporter ATP-binding protein [K02052]
  JM49_24690: polyamine ABC transporter ATP-binding protein [K02052]
  JM49_12240: branched-chain amino acid ABC transporter substrate-binding protein [K01999]
  JM49_17885: ABC transporter permease [K01999]
  JM49_23695: leucine ABC transporter substrate-binding protein [K01999]
  JM49_27385: amino acid ABC transporter substrate-binding protein [K01999]
  JM49_12235: ABC transporter permease [K01997]
  JM49_17895: ABC transporter permease [K01997]
  JM49_23700: branched-chain amino acid transporter permease subunit LivH [K01997]
  JM49_27380: branched-chain amino acid transporter permease subunit LivH [K01997]
  JM49_12230: ABC transporter permease [K01998]
  JM49_17890: ABC transporter permease [K01998]
  livM (JM49_23705): leucine/isoleucine/valine transporter permease subunit [K01998]
  JM49_27375: branched-chain amino acid ABC transporter permease [K01998]
  JM49_12225: ABC transporter [K01995]
  JM49_17900: ABC transporter [K01995]
  livG (JM49_23710): leucine/isoleucine/valine transporter ATP-binding subunit [K01995]
  JM49_27370: ABC transporter [K01995]
  JM49_12220: ABC transporter [K01996]
  JM49_17880: branched-chain amino acid ABC transporter ATP-binding protein [K01996]
  JM49_23715: ABC transporter ATP-binding protein [K01996]
  JM49_27365: ABC transporter ATP-binding protein [K01996]
  JM49_05810: acyl-homoserine-lactone synthase [K22956; EC 2.3.1.184]
  JM49_05805: transcriptional regulator PsyR [K19734]
  JM49_07540: hypothetical protein [K20276]
  JM49_07920: long-chain fatty acid--CoA ligase [K01897; EC 6.2.1.3]
  JM49_07925: long-chain fatty acid--CoA ligase [K01897; EC 6.2.1.3]
  JM49_21575: AMP-binding protein [K01897; EC 6.2.1.3]
  JM49_03245: cyclic AMP receptor protein [K10914]
  JM49_22880: cyclic nucleotide-binding protein [K10914]
  JM49_29440: Crp/Fnr family transcriptional regulator [K10914]
  JM49_29535: transcriptional regulator [K10914]
  JM49_30165: Fur family transcriptional regulator [K09823]
  JM49_03790: GTP cyclohydrolase [K01497; EC 3.5.4.25]
  JM49_03750: diaminohydroxyphosphoribosylaminopyrimidine deaminase [K11752; EC 3.5.4.26, 1.1.1.193]
  JM49_26885: membrane protein [K09936]
  JM49_10520: RND transporter [K18139]
  JM49_11535: multidrug RND transporter [K18139]
  JM49_16425: RND transporter [K18139]
  JM49_18315: RND transporter [K18139]
  JM49_23540: multidrug transporter [K18139]
  JM49_25295: RND transporter [K18139]
  JM49_00010: membrane protein insertase [K03217]
  JM49_03375: preprotein translocase subunit SecE [K03073]
  secY (JM49_03540): preprotein translocase subunit SecY [K03076]
  JM49_06395: preprotein translocase subunit YajC [K03210]
  secA (JM49_07335): preprotein translocase subunit SecA [K03070; EC 7.4.2.8]
  JM49_02045: cell division protein FtsY [K03110]
  JM49_28465: preprotein translocase subunit SecB [K03071]
  JM49_24830: RNA-binding protein [K03106; EC 3.6.5.4]
  JM49_14820: phospholipase [K01114; EC 3.1.4.3]
